Fatty Acid Degradation in Schaalia georgiae DSM 6843
Subsystem of 1120942.4 (emmamglass/ProbioticsAndWomensHealth), a genome-scale metabolic model of Schaalia georgiae DSM 6843. It holds 6 reactions and 4 genes.
The model file names no subsystems; reactions are grouped by the subsystem or pathway that their identifiers have in BiGG, VMH, KEGG or MetaCyc, so a group may be only a fragment of its pathway.
Gene identifiers with a prefix, such as gbi:PG2T_09165, appear to be sequence matches in KEGG and can belong to other species.

reaction | equation | compartment | EC | gene rule | PMID
rxn31412_c: Butanoyl-CoA:oxygen 2-oxidoreductase | Butyryl-CoA + FAD <=> Crotonyl-CoA + FADH2 | cytosol | 1.3.3.6, 1.3.8.1, 1.3.99.- | gbi:PG2T_09165 or fnu:FN1424 | -
rxn34630_c: Probable Enoyl-Coa Hydratase/Isomerase | H2O + Crotonyl-CoA <=> (S)-3-Hydroxybutyryl-CoA | cytosol | 4.2.1.-, 4.2.1.17, 4.2.1.55 | dex:HWD60_13890 | -
rxn31441_c: Lauroyl-CoA:(acceptor) 2,3-oxidoreductase | (2E)-Dodecenoyl-CoA + FADH2 => Lauroyl-CoA + FAD | cytosol | 1.3.3.6, 1.3.99.-, 1.3.99.13 | gbi:PG2T_09165 | -
rxn31439_c: Octanoyl-CoA:oxygen 2-oxidoreductase | (2E)-Octenoyl-CoA + FADH2 => Octanoyl-CoA + FAD | cytosol | 1.3.3.6, 1.3.99.-, 1.3.99.13 | gbi:PG2T_09165 | -
rxn31451_c: Decanoyl-CoA:(acceptor) 2,3-oxidoreductase | (2E)-Decenoyl-CoA + FADH2 => Decanoyl-CoA + FAD | cytosol | 1.3.3.6, 1.3.99.-, 1.3.99.13 | gbi:PG2T_09165 | -
rxn05871_c: primary_alcohol:NAD+ oxidoreductase | 1-Alcohol + NAD <=> NADH + H+ + RCHO | cytosol | 1.1.1.1, 1.1.1.71 | afs:AFR_08615 | -

Genes: gbi:PG2T_09165, fnu:FN1424, dex:HWD60_13890, afs:AFR_08615